One subsystem of AGORA 1.03 Capnocytophaga granulosa ATCC 51502, a genome-scale metabolic model of Capnocytophaga granulosa ATCC 51502: 13 reactions and 12 genes.

- Acetyl-CoA + Carboxybiotin-carboxyl-carrier protein -> Holocarboxylase (biotin covalent bound to Lys residue of apoC) + Malonyl-CoA in the cytosol. Acetyl-CoA:carbon-dioxide ligase (ADP-forming), encoded by g.32240.CDS.375 and g.32240.CDS.1837.
- CO2 + NADH + Succinyl-CoA -> 2-Oxoglutarate + CoA + NAD+ in the cytosol. 2-Oxogluterate synthase, encoded by 641143.3.peg.1117 or 641143.3.peg.461 or 641143.3.peg.62.
- 2 Ferricytochrome c + (R)-lactate -> 2 Ferrocytochrome C + 2 H+ + pyruvate in the cytosol. D-Lactate dehydrogenase irreversible, encoded by g.32240.CDS.1649.
- (R)-lactate + NAD+ <-> H+ + NADH + pyruvate in the cytosol. D-Lactate Dehydrogenase (EC 1.1.1.28), encoded by g.32240.CDS.1649 or g.32240.CDS.1649.
- H2O + pyruvate + Ubiquinone-8 -> acetate + CO2 + Ubiquinol-8 in the cytosol. pyruvate oxidase, encoded by g.32240.CDS.585.
- acetate + ATP <-> Acetyl phosphate + ADP in the cytosol. acetate kinase (EC 2.7.2.1, 2.7.2.15), encoded by g.32240.CDS.2023.
- Acetyl-CoA + phosphate <-> Acetyl phosphate + CoA in the cytosol. phosphotransacetylase (EC 2.3.1.8), encoded by g.32240.CDS.999.
- (S)-lactate -> acetaldehyde + Formate in the cytosol. S lactate acetaldehyde lyase formate forming, irreversible, encoded by g.32240.CDS.1891.
- (R)-lactate + Ubiquinone-8 -> pyruvate + Ubiquinol-8 in the cytosol. D-lactate dehydrogenase, encoded by g.32240.CDS.1649.
- 2 Ferricytochrome c + (S)-lactate -> 2 Ferrocytochrome C + 2 H+ + pyruvate in the cytosol. L-Lactate dehydrogenase, irreversible, encoded by g.32240.CDS.874.
- (S)-lactate + Ubiquinone-8 -> pyruvate + Ubiquinol-8 in the cytosol. L-Lactate dehydrogenase (ubiquinone) (EC 1.1.2.3), encoded by g.32240.CDS.874.
- (S)-lactate + Menaquinone 8 -> Menaquinol 8 + pyruvate in the cytosol. L-Lactate dehydrogenase (menaquinone) (EC 1.1.2.3), encoded by g.32240.CDS.874.
- (S)-malate(2-) + NADP+ -> CO2 + NADPH + pyruvate in the cytosol. Malic Enzyme (NADP) (EC 1.1.1.40), encoded by g.32240.CDS.2416.

Genes: g.32240.CDS.375, g.32240.CDS.1837, g.32240.CDS.2023, 641143.3.peg.1117, 641143.3.peg.461, 641143.3.peg.62, g.32240.CDS.1649, g.32240.CDS.1891, g.32240.CDS.874, g.32240.CDS.2416, g.32240.CDS.585, g.32240.CDS.999

Subsystem: Pyruvate metabolism